Diacylglycerol O-acyltransferase 1 (gene DGAT1, UniProt O75907, HMDBP00243, locus 8q24.3); also called ACAT-related gene product 1, Diglyceride acyltransferase, Acyl-CoA retinol O-fatty-acyltransferase, ARAT, Retinol O-fatty-acyltransferase (part 47 of 114)

Organism: Homo sapiens

Pathways
De Novo Triacylglycerol Biosynthesis TG(20:4(5Z,8Z,11Z,14Z)/22:2(13Z,16Z)/22:5(7Z,10Z,13Z,16Z,19Z)) (SMP24893); De Novo Triacylglycerol Biosynthesis TG(20:4(5Z,8Z,11Z,14Z)/22:2(13Z,16Z)/22:6(4Z,7Z,10Z,13Z,16Z,19Z)) (SMP24894); De Novo Triacylglycerol Biosynthesis TG(20:4(5Z,8Z,11Z,14Z)/22:4(7Z,10Z,13Z,16Z)/18:3(9Z,12Z,15Z)) (SMP24899); De Novo Triacylglycerol Biosynthesis TG(20:4(5Z,8Z,11Z,14Z)/22:4(7Z,10Z,13Z,16Z)/18:4(6Z,9Z,12Z,15Z)) (SMP24900); De Novo Triacylglycerol Biosynthesis TG(20:4(5Z,8Z,11Z,14Z)/22:4(7Z,10Z,13Z,16Z)/20:4(5Z,8Z,11Z,14Z)) (SMP24895); De Novo Triacylglycerol Biosynthesis TG(20:4(5Z,8Z,11Z,14Z)/22:4(7Z,10Z,13Z,16Z)/20:4(8Z,11Z,14Z,17Z)) (SMP24901); De Novo Triacylglycerol Biosynthesis TG(20:4(5Z,8Z,11Z,14Z)/22:4(7Z,10Z,13Z,16Z)/20:5(5Z,8Z,11Z,14Z,17Z)) (SMP24902); De Novo Triacylglycerol Biosynthesis TG(20:4(5Z,8Z,11Z,14Z)/22:4(7Z,10Z,13Z,16Z)/22:2(13Z,16Z)) (SMP24896); De Novo Triacylglycerol Biosynthesis TG(20:4(5Z,8Z,11Z,14Z)/22:4(7Z,10Z,13Z,16Z)/22:4(7Z,10Z,13Z,16Z)) (SMP24897); De Novo Triacylglycerol Biosynthesis TG(20:4(5Z,8Z,11Z,14Z)/22:4(7Z,10Z,13Z,16Z)/22:5(4Z,7Z,10Z,13Z,16Z)) (SMP24898); De Novo Triacylglycerol Biosynthesis TG(20:4(5Z,8Z,11Z,14Z)/22:4(7Z,10Z,13Z,16Z)/22:5(7Z,10Z,13Z,16Z,19Z)) (SMP24903); De Novo Triacylglycerol Biosynthesis TG(20:4(5Z,8Z,11Z,14Z)/22:4(7Z,10Z,13Z,16Z)/22:6(4Z,7Z,10Z,13Z,16Z,19Z)) (SMP24904); De Novo Triacylglycerol Biosynthesis TG(20:4(5Z,8Z,11Z,14Z)/22:5(4Z,7Z,10Z,13Z,16Z)/18:3(9Z,12Z,15Z)) (SMP24909); De Novo Triacylglycerol Biosynthesis TG(20:4(5Z,8Z,11Z,14Z)/22:5(4Z,7Z,10Z,13Z,16Z)/18:4(6Z,9Z,12Z,15Z)) (SMP24910); De Novo Triacylglycerol Biosynthesis TG(20:4(5Z,8Z,11Z,14Z)/22:5(4Z,7Z,10Z,13Z,16Z)/20:4(5Z,8Z,11Z,14Z)) (SMP24905); De Novo Triacylglycerol Biosynthesis TG(20:4(5Z,8Z,11Z,14Z)/22:5(4Z,7Z,10Z,13Z,16Z)/20:4(8Z,11Z,14Z,17Z)) (SMP24911); De Novo Triacylglycerol Biosynthesis TG(20:4(5Z,8Z,11Z,14Z)/22:5(4Z,7Z,10Z,13Z,16Z)/20:5(5Z,8Z,11Z,14Z,17Z)) (SMP24912); De Novo Triacylglycerol Biosynthesis TG(20:4(5Z,8Z,11Z,14Z)/22:5(4Z,7Z,10Z,13Z,16Z)/22:2(13Z,16Z)) (SMP24906); De Novo Triacylglycerol Biosynthesis TG(20:4(5Z,8Z,11Z,14Z)/22:5(4Z,7Z,10Z,13Z,16Z)/22:4(7Z,10Z,13Z,16Z)) (SMP24907); De Novo Triacylglycerol Biosynthesis TG(20:4(5Z,8Z,11Z,14Z)/22:5(4Z,7Z,10Z,13Z,16Z)/22:5(4Z,7Z,10Z,13Z,16Z)) (SMP24908); De Novo Triacylglycerol Biosynthesis TG(20:4(5Z,8Z,11Z,14Z)/22:5(4Z,7Z,10Z,13Z,16Z)/22:5(7Z,10Z,13Z,16Z,19Z)) (SMP24913); De Novo Triacylglycerol Biosynthesis TG(20:4(5Z,8Z,11Z,14Z)/22:5(4Z,7Z,10Z,13Z,16Z)/22:6(4Z,7Z,10Z,13Z,16Z,19Z)) (SMP24914); De Novo Triacylglycerol Biosynthesis TG(20:4(5Z,8Z,11Z,14Z)/22:5(7Z,10Z,13Z,16Z,19Z)/18:3(9Z,12Z,15Z)) (SMP24959); De Novo Triacylglycerol Biosynthesis TG(20:4(5Z,8Z,11Z,14Z)/22:5(7Z,10Z,13Z,16Z,19Z)/18:4(6Z,9Z,12Z,15Z)) (SMP24960); De Novo Triacylglycerol Biosynthesis TG(20:4(5Z,8Z,11Z,14Z)/22:5(7Z,10Z,13Z,16Z,19Z)/20:4(5Z,8Z,11Z,14Z)) (SMP24955); De Novo Triacylglycerol Biosynthesis TG(20:4(5Z,8Z,11Z,14Z)/22:5(7Z,10Z,13Z,16Z,19Z)/20:4(8Z,11Z,14Z,17Z)) (SMP24961); De Novo Triacylglycerol Biosynthesis TG(20:4(5Z,8Z,11Z,14Z)/22:5(7Z,10Z,13Z,16Z,19Z)/20:5(5Z,8Z,11Z,14Z,17Z)) (SMP24962); De Novo Triacylglycerol Biosynthesis TG(20:4(5Z,8Z,11Z,14Z)/22:5(7Z,10Z,13Z,16Z,19Z)/22:2(13Z,16Z)) (SMP24956); De Novo Triacylglycerol Biosynthesis TG(20:4(5Z,8Z,11Z,14Z)/22:5(7Z,10Z,13Z,16Z,19Z)/22:4(7Z,10Z,13Z,16Z)) (SMP24957); De Novo Triacylglycerol Biosynthesis TG(20:4(5Z,8Z,11Z,14Z)/22:5(7Z,10Z,13Z,16Z,19Z)/22:5(4Z,7Z,10Z,13Z,16Z)) (SMP24958); De Novo Triacylglycerol Biosynthesis TG(20:4(5Z,8Z,11Z,14Z)/22:5(7Z,10Z,13Z,16Z,19Z)/22:5(7Z,10Z,13Z,16Z,19Z)) (SMP24963); De Novo Triacylglycerol Biosynthesis TG(20:4(5Z,8Z,11Z,14Z)/22:5(7Z,10Z,13Z,16Z,19Z)/22:6(4Z,7Z,10Z,13Z,16Z,19Z)) (SMP24964); De Novo Triacylglycerol Biosynthesis TG(20:4(5Z,8Z,11Z,14Z)/22:6(4Z,7Z,10Z,13Z,16Z,19Z)/18:3(9Z,12Z,15Z)) (SMP24969); De Novo Triacylglycerol Biosynthesis TG(20:4(5Z,8Z,11Z,14Z)/22:6(4Z,7Z,10Z,13Z,16Z,19Z)/18:4(6Z,9Z,12Z,15Z)) (SMP24970); De Novo Triacylglycerol Biosynthesis TG(20:4(5Z,8Z,11Z,14Z)/22:6(4Z,7Z,10Z,13Z,16Z,19Z)/20:4(5Z,8Z,11Z,14Z)) (SMP24965); De Novo Triacylglycerol Biosynthesis TG(20:4(5Z,8Z,11Z,14Z)/22:6(4Z,7Z,10Z,13Z,16Z,19Z)/20:4(8Z,11Z,14Z,17Z)) (SMP24971); De Novo Triacylglycerol Biosynthesis TG(20:4(5Z,8Z,11Z,14Z)/22:6(4Z,7Z,10Z,13Z,16Z,19Z)/20:5(5Z,8Z,11Z,14Z,17Z)) (SMP24972); De Novo Triacylglycerol Biosynthesis TG(20:4(5Z,8Z,11Z,14Z)/22:6(4Z,7Z,10Z,13Z,16Z,19Z)/22:2(13Z,16Z)) (SMP24966); De Novo Triacylglycerol Biosynthesis TG(20:4(5Z,8Z,11Z,14Z)/22:6(4Z,7Z,10Z,13Z,16Z,19Z)/22:4(7Z,10Z,13Z,16Z)) (SMP24967); De Novo Triacylglycerol Biosynthesis TG(20:4(5Z,8Z,11Z,14Z)/22:6(4Z,7Z,10Z,13Z,16Z,19Z)/22:5(4Z,7Z,10Z,13Z,16Z)) (SMP24968); De Novo Triacylglycerol Biosynthesis TG(20:4(5Z,8Z,11Z,14Z)/22:6(4Z,7Z,10Z,13Z,16Z,19Z)/22:5(7Z,10Z,13Z,16Z,19Z)) (SMP24973); De Novo Triacylglycerol Biosynthesis TG(20:4(5Z,8Z,11Z,14Z)/22:6(4Z,7Z,10Z,13Z,16Z,19Z)/22:6(4Z,7Z,10Z,13Z,16Z,19Z)) (SMP24974); De Novo Triacylglycerol Biosynthesis TG(20:4(5Z,8Z,11Z,14Z)/24:0/18:3(9Z,12Z,15Z)) (SMP24780); De Novo Triacylglycerol Biosynthesis TG(20:4(5Z,8Z,11Z,14Z)/24:0/18:4(6Z,9Z,12Z,15Z)) (SMP24781); De Novo Triacylglycerol Biosynthesis TG(20:4(5Z,8Z,11Z,14Z)/24:0/20:4(5Z,8Z,11Z,14Z)) (SMP24776); De Novo Triacylglycerol Biosynthesis TG(20:4(5Z,8Z,11Z,14Z)/24:0/20:4(8Z,11Z,14Z,17Z)) (SMP24782); De Novo Triacylglycerol Biosynthesis TG(20:4(5Z,8Z,11Z,14Z)/24:0/20:5(5Z,8Z,11Z,14Z,17Z)) (SMP24784); De Novo Triacylglycerol Biosynthesis TG(20:4(5Z,8Z,11Z,14Z)/24:0/22:2(13Z,16Z)) (SMP24777); De Novo Triacylglycerol Biosynthesis TG(20:4(5Z,8Z,11Z,14Z)/24:0/22:4(7Z,10Z,13Z,16Z)) (SMP24778); De Novo Triacylglycerol Biosynthesis TG(20:4(5Z,8Z,11Z,14Z)/24:0/22:5(4Z,7Z,10Z,13Z,16Z)) (SMP24779); De Novo Triacylglycerol Biosynthesis TG(20:4(5Z,8Z,11Z,14Z)/24:0/22:5(7Z,10Z,13Z,16Z,19Z)) (SMP24785); De Novo Triacylglycerol Biosynthesis TG(20:4(5Z,8Z,11Z,14Z)/24:0/22:6(4Z,7Z,10Z,13Z,16Z,19Z)) (SMP24786); De Novo Triacylglycerol Biosynthesis TG(20:4(5Z,8Z,11Z,14Z)/24:1(15Z)/18:3(9Z,12Z,15Z)) (SMP24856); De Novo Triacylglycerol Biosynthesis TG(20:4(5Z,8Z,11Z,14Z)/24:1(15Z)/18:4(6Z,9Z,12Z,15Z)) (SMP24857); De Novo Triacylglycerol Biosynthesis TG(20:4(5Z,8Z,11Z,14Z)/24:1(15Z)/20:4(5Z,8Z,11Z,14Z)) (SMP24852); De Novo Triacylglycerol Biosynthesis TG(20:4(5Z,8Z,11Z,14Z)/24:1(15Z)/20:4(8Z,11Z,14Z,17Z)) (SMP24858); De Novo Triacylglycerol Biosynthesis TG(20:4(5Z,8Z,11Z,14Z)/24:1(15Z)/20:5(5Z,8Z,11Z,14Z,17Z)) (SMP24859); De Novo Triacylglycerol Biosynthesis TG(20:4(5Z,8Z,11Z,14Z)/24:1(15Z)/22:2(13Z,16Z)) (SMP24853); De Novo Triacylglycerol Biosynthesis TG(20:4(5Z,8Z,11Z,14Z)/24:1(15Z)/22:4(7Z,10Z,13Z,16Z)) (SMP24854); De Novo Triacylglycerol Biosynthesis TG(20:4(5Z,8Z,11Z,14Z)/24:1(15Z)/22:5(4Z,7Z,10Z,13Z,16Z)) (SMP24855); De Novo Triacylglycerol Biosynthesis TG(20:4(5Z,8Z,11Z,14Z)/24:1(15Z)/22:5(7Z,10Z,13Z,16Z,19Z)) (SMP24860); De Novo Triacylglycerol Biosynthesis TG(20:4(5Z,8Z,11Z,14Z)/24:1(15Z)/22:6(4Z,7Z,10Z,13Z,16Z,19Z)) (SMP24861); De Novo Triacylglycerol Biosynthesis TG(20:4(8Z,11Z,14Z,17Z)/14:0/20:4(8Z,11Z,14Z,17Z)) (SMP25903); De Novo Triacylglycerol Biosynthesis TG(20:4(8Z,11Z,14Z,17Z)/14:0/20:5(5Z,8Z,11Z,14Z,17Z)) (SMP25904); De Novo Triacylglycerol Biosynthesis TG(20:4(8Z,11Z,14Z,17Z)/14:0/22:5(7Z,10Z,13Z,16Z,19Z)) (SMP25905); De Novo Triacylglycerol Biosynthesis TG(20:4(8Z,11Z,14Z,17Z)/14:0/22:6(4Z,7Z,10Z,13Z,16Z,19Z)) (SMP25906); De Novo Triacylglycerol Biosynthesis TG(20:4(8Z,11Z,14Z,17Z)/14:1(9Z)/20:4(8Z,11Z,14Z,17Z)) (SMP25931); De Novo Triacylglycerol Biosynthesis TG(20:4(8Z,11Z,14Z,17Z)/14:1(9Z)/20:5(5Z,8Z,11Z,14Z,17Z)) (SMP25932); De Novo Triacylglycerol Biosynthesis TG(20:4(8Z,11Z,14Z,17Z)/14:1(9Z)/22:5(7Z,10Z,13Z,16Z,19Z)) (SMP25933); De Novo Triacylglycerol Biosynthesis TG(20:4(8Z,11Z,14Z,17Z)/14:1(9Z)/22:6(4Z,7Z,10Z,13Z,16Z,19Z)) (SMP25934); De Novo Triacylglycerol Biosynthesis TG(20:4(8Z,11Z,14Z,17Z)/15:0/20:4(8Z,11Z,14Z,17Z)) (SMP25907); De Novo Triacylglycerol Biosynthesis TG(20:4(8Z,11Z,14Z,17Z)/15:0/20:5(5Z,8Z,11Z,14Z,17Z)) (SMP25908); De Novo Triacylglycerol Biosynthesis TG(20:4(8Z,11Z,14Z,17Z)/15:0/22:5(7Z,10Z,13Z,16Z,19Z)) (SMP25909); De Novo Triacylglycerol Biosynthesis TG(20:4(8Z,11Z,14Z,17Z)/15:0/22:6(4Z,7Z,10Z,13Z,16Z,19Z)) (SMP25910); De Novo Triacylglycerol Biosynthesis TG(20:4(8Z,11Z,14Z,17Z)/16:0/20:4(8Z,11Z,14Z,17Z)) (SMP25911); De Novo Triacylglycerol Biosynthesis TG(20:4(8Z,11Z,14Z,17Z)/16:0/20:5(5Z,8Z,11Z,14Z,17Z)) (SMP25912); De Novo Triacylglycerol Biosynthesis TG(20:4(8Z,11Z,14Z,17Z)/16:0/22:5(7Z,10Z,13Z,16Z,19Z)) (SMP25913); De Novo Triacylglycerol Biosynthesis TG(20:4(8Z,11Z,14Z,17Z)/16:0/22:6(4Z,7Z,10Z,13Z,16Z,19Z)) (SMP25914); De Novo Triacylglycerol Biosynthesis TG(20:4(8Z,11Z,14Z,17Z)/16:1(9Z)/20:4(8Z,11Z,14Z,17Z)) (SMP25935); De Novo Triacylglycerol Biosynthesis TG(20:4(8Z,11Z,14Z,17Z)/16:1(9Z)/20:5(5Z,8Z,11Z,14Z,17Z)) (SMP25936); De Novo Triacylglycerol Biosynthesis TG(20:4(8Z,11Z,14Z,17Z)/16:1(9Z)/22:5(7Z,10Z,13Z,16Z,19Z)) (SMP25937); De Novo Triacylglycerol Biosynthesis TG(20:4(8Z,11Z,14Z,17Z)/16:1(9Z)/22:6(4Z,7Z,10Z,13Z,16Z,19Z)) (SMP25938); De Novo Triacylglycerol Biosynthesis TG(20:4(8Z,11Z,14Z,17Z)/18:0/20:4(8Z,11Z,14Z,17Z)) (SMP25915); De Novo Triacylglycerol Biosynthesis TG(20:4(8Z,11Z,14Z,17Z)/18:0/20:5(5Z,8Z,11Z,14Z,17Z)) (SMP25916); De Novo Triacylglycerol Biosynthesis TG(20:4(8Z,11Z,14Z,17Z)/18:0/22:5(7Z,10Z,13Z,16Z,19Z)) (SMP25917); De Novo Triacylglycerol Biosynthesis TG(20:4(8Z,11Z,14Z,17Z)/18:0/22:6(4Z,7Z,10Z,13Z,16Z,19Z)) (SMP25918); De Novo Triacylglycerol Biosynthesis TG(20:4(8Z,11Z,14Z,17Z)/18:1(11Z)/20:4(8Z,11Z,14Z,17Z)) (SMP25939); De Novo Triacylglycerol Biosynthesis TG(20:4(8Z,11Z,14Z,17Z)/18:1(11Z)/20:5(5Z,8Z,11Z,14Z,17Z)) (SMP25940); De Novo Triacylglycerol Biosynthesis TG(20:4(8Z,11Z,14Z,17Z)/18:1(11Z)/22:5(7Z,10Z,13Z,16Z,19Z)) (SMP25941); De Novo Triacylglycerol Biosynthesis TG(20:4(8Z,11Z,14Z,17Z)/18:1(11Z)/22:6(4Z,7Z,10Z,13Z,16Z,19Z)) (SMP25942); De Novo Triacylglycerol Biosynthesis TG(20:4(8Z,11Z,14Z,17Z)/18:1(9Z)/20:4(8Z,11Z,14Z,17Z)) (SMP25943); De Novo Triacylglycerol Biosynthesis TG(20:4(8Z,11Z,14Z,17Z)/18:1(9Z)/20:5(5Z,8Z,11Z,14Z,17Z)) (SMP25944); De Novo Triacylglycerol Biosynthesis TG(20:4(8Z,11Z,14Z,17Z)/18:1(9Z)/22:5(7Z,10Z,13Z,16Z,19Z)) (SMP25945); De Novo Triacylglycerol Biosynthesis TG(20:4(8Z,11Z,14Z,17Z)/18:1(9Z)/22:6(4Z,7Z,10Z,13Z,16Z,19Z)) (SMP25946); De Novo Triacylglycerol Biosynthesis TG(20:4(8Z,11Z,14Z,17Z)/18:2(9Z,12Z)/20:4(8Z,11Z,14Z,17Z)) (SMP25963); De Novo Triacylglycerol Biosynthesis TG(20:4(8Z,11Z,14Z,17Z)/18:2(9Z,12Z)/20:5(5Z,8Z,11Z,14Z,17Z)) (SMP25964); De Novo Triacylglycerol Biosynthesis TG(20:4(8Z,11Z,14Z,17Z)/18:2(9Z,12Z)/22:5(7Z,10Z,13Z,16Z,19Z)) (SMP25965); De Novo Triacylglycerol Biosynthesis TG(20:4(8Z,11Z,14Z,17Z)/18:2(9Z,12Z)/22:6(4Z,7Z,10Z,13Z,16Z,19Z)) (SMP25966); De Novo Triacylglycerol Biosynthesis TG(20:4(8Z,11Z,14Z,17Z)/18:3(6Z,9Z,12Z)/20:4(8Z,11Z,14Z,17Z)) (SMP25967); De Novo Triacylglycerol Biosynthesis TG(20:4(8Z,11Z,14Z,17Z)/18:3(6Z,9Z,12Z)/20:5(5Z,8Z,11Z,14Z,17Z)) (SMP25968); De Novo Triacylglycerol Biosynthesis TG(20:4(8Z,11Z,14Z,17Z)/18:3(6Z,9Z,12Z)/22:5(7Z,10Z,13Z,16Z,19Z)) (SMP25969); De Novo Triacylglycerol Biosynthesis TG(20:4(8Z,11Z,14Z,17Z)/18:3(6Z,9Z,12Z)/22:6(4Z,7Z,10Z,13Z,16Z,19Z)) (SMP25970); De Novo Triacylglycerol Biosynthesis TG(20:4(8Z,11Z,14Z,17Z)/18:3(9Z,12Z,15Z)/20:4(8Z,11Z,14Z,17Z)) (SMP25987); De Novo Triacylglycerol Biosynthesis TG(20:4(8Z,11Z,14Z,17Z)/18:3(9Z,12Z,15Z)/20:5(5Z,8Z,11Z,14Z,17Z)) (SMP25988); De Novo Triacylglycerol Biosynthesis TG(20:4(8Z,11Z,14Z,17Z)/18:3(9Z,12Z,15Z)/22:5(7Z,10Z,13Z,16Z,19Z)) (SMP25989); De Novo Triacylglycerol Biosynthesis TG(20:4(8Z,11Z,14Z,17Z)/18:3(9Z,12Z,15Z)/22:6(4Z,7Z,10Z,13Z,16Z,19Z)) (SMP25990); De Novo Triacylglycerol Biosynthesis TG(20:4(8Z,11Z,14Z,17Z)/18:4(6Z,9Z,12Z,15Z)/20:4(8Z,11Z,14Z,17Z)) (SMP25991); De Novo Triacylglycerol Biosynthesis TG(20:4(8Z,11Z,14Z,17Z)/18:4(6Z,9Z,12Z,15Z)/20:5(5Z,8Z,11Z,14Z,17Z)) (SMP25992); De Novo Triacylglycerol Biosynthesis TG(20:4(8Z,11Z,14Z,17Z)/18:4(6Z,9Z,12Z,15Z)/22:5(7Z,10Z,13Z,16Z,19Z)) (SMP25993); De Novo Triacylglycerol Biosynthesis TG(20:4(8Z,11Z,14Z,17Z)/18:4(6Z,9Z,12Z,15Z)/22:6(4Z,7Z,10Z,13Z,16Z,19Z)) (SMP25994); De Novo Triacylglycerol Biosynthesis TG(20:4(8Z,11Z,14Z,17Z)/20:0/20:4(8Z,11Z,14Z,17Z)) (SMP25919); De Novo Triacylglycerol Biosynthesis TG(20:4(8Z,11Z,14Z,17Z)/20:0/20:5(5Z,8Z,11Z,14Z,17Z)) (SMP25920); De Novo Triacylglycerol Biosynthesis TG(20:4(8Z,11Z,14Z,17Z)/20:0/22:5(7Z,10Z,13Z,16Z,19Z)) (SMP25921); De Novo Triacylglycerol Biosynthesis TG(20:4(8Z,11Z,14Z,17Z)/20:0/22:6(4Z,7Z,10Z,13Z,16Z,19Z)) (SMP25922); De Novo Triacylglycerol Biosynthesis TG(20:4(8Z,11Z,14Z,17Z)/20:1(11Z)/20:4(8Z,11Z,14Z,17Z)) (SMP25947); De Novo Triacylglycerol Biosynthesis TG(20:4(8Z,11Z,14Z,17Z)/20:1(11Z)/20:5(5Z,8Z,11Z,14Z,17Z)) (SMP25948); De Novo Triacylglycerol Biosynthesis TG(20:4(8Z,11Z,14Z,17Z)/20:1(11Z)/22:5(7Z,10Z,13Z,16Z,19Z)) (SMP25949); De Novo Triacylglycerol Biosynthesis TG(20:4(8Z,11Z,14Z,17Z)/20:1(11Z)/22:6(4Z,7Z,10Z,13Z,16Z,19Z)) (SMP25950); De Novo Triacylglycerol Biosynthesis TG(20:4(8Z,11Z,14Z,17Z)/20:2(11Z,14Z)/20:4(8Z,11Z,14Z,17Z)) (SMP35283); De Novo Triacylglycerol Biosynthesis TG(20:4(8Z,11Z,14Z,17Z)/20:2(11Z,14Z)/20:5(5Z,8Z,11Z,14Z,17Z)) (SMP35284); De Novo Triacylglycerol Biosynthesis TG(20:4(8Z,11Z,14Z,17Z)/20:2(11Z,14Z)/22:5(7Z,10Z,13Z,16Z,19Z)) (SMP35285); De Novo Triacylglycerol Biosynthesis TG(20:4(8Z,11Z,14Z,17Z)/20:2(11Z,14Z)/22:6(4Z,7Z,10Z,13Z,16Z,19Z)) (SMP35286); De Novo Triacylglycerol Biosynthesis TG(20:4(8Z,11Z,14Z,17Z)/20:3(5Z,8Z,11Z)/20:4(8Z,11Z,14Z,17Z)) (SMP25951); De Novo Triacylglycerol Biosynthesis TG(20:4(8Z,11Z,14Z,17Z)/20:3(5Z,8Z,11Z)/20:5(5Z,8Z,11Z,14Z,17Z)) (SMP25952); De Novo Triacylglycerol Biosynthesis TG(20:4(8Z,11Z,14Z,17Z)/20:3(5Z,8Z,11Z)/22:5(7Z,10Z,13Z,16Z,19Z)) (SMP25953); De Novo Triacylglycerol Biosynthesis TG(20:4(8Z,11Z,14Z,17Z)/20:3(5Z,8Z,11Z)/22:6(4Z,7Z,10Z,13Z,16Z,19Z)) (SMP25954); De Novo Triacylglycerol Biosynthesis TG(20:4(8Z,11Z,14Z,17Z)/20:3(8Z,11Z,14Z)/20:4(8Z,11Z,14Z,17Z)) (SMP35287); De Novo Triacylglycerol Biosynthesis TG(20:4(8Z,11Z,14Z,17Z)/20:3(8Z,11Z,14Z)/20:5(5Z,8Z,11Z,14Z,17Z)) (SMP35288); De Novo Triacylglycerol Biosynthesis TG(20:4(8Z,11Z,14Z,17Z)/20:3(8Z,11Z,14Z)/22:5(7Z,10Z,13Z,16Z,19Z)) (SMP35289); De Novo Triacylglycerol Biosynthesis TG(20:4(8Z,11Z,14Z,17Z)/20:3(8Z,11Z,14Z)/22:6(4Z,7Z,10Z,13Z,16Z,19Z)) (SMP35290); De Novo Triacylglycerol Biosynthesis TG(20:4(8Z,11Z,14Z,17Z)/20:4(5Z,8Z,11Z,14Z)/20:4(8Z,11Z,14Z,17Z)) (SMP25971); De Novo Triacylglycerol Biosynthesis TG(20:4(8Z,11Z,14Z,17Z)/20:4(5Z,8Z,11Z,14Z)/20:5(5Z,8Z,11Z,14Z,17Z)) (SMP25972); De Novo Triacylglycerol Biosynthesis TG(20:4(8Z,11Z,14Z,17Z)/20:4(5Z,8Z,11Z,14Z)/22:5(7Z,10Z,13Z,16Z,19Z)) (SMP25973); De Novo Triacylglycerol Biosynthesis TG(20:4(8Z,11Z,14Z,17Z)/20:4(5Z,8Z,11Z,14Z)/22:6(4Z,7Z,10Z,13Z,16Z,19Z)) (SMP25974); De Novo Triacylglycerol Biosynthesis TG(20:4(8Z,11Z,14Z,17Z)/20:4(8Z,11Z,14Z,17Z)/20:4(8Z,11Z,14Z,17Z)) (SMP25995); De Novo Triacylglycerol Biosynthesis TG(20:4(8Z,11Z,14Z,17Z)/20:4(8Z,11Z,14Z,17Z)/20:5(5Z,8Z,11Z,14Z,17Z)) (SMP25996); De Novo Triacylglycerol Biosynthesis TG(20:4(8Z,11Z,14Z,17Z)/20:4(8Z,11Z,14Z,17Z)/22:5(7Z,10Z,13Z,16Z,19Z)) (SMP25997); De Novo Triacylglycerol Biosynthesis TG(20:4(8Z,11Z,14Z,17Z)/20:4(8Z,11Z,14Z,17Z)/22:6(4Z,7Z,10Z,13Z,16Z,19Z)) (SMP25998); De Novo Triacylglycerol Biosynthesis TG(20:4(8Z,11Z,14Z,17Z)/20:5(5Z,8Z,11Z,14Z,17Z)/20:4(8Z,11Z,14Z,17Z)) (SMP25999); De Novo Triacylglycerol Biosynthesis TG(20:4(8Z,11Z,14Z,17Z)/20:5(5Z,8Z,11Z,14Z,17Z)/20:5(5Z,8Z,11Z,14Z,17Z)) (SMP26000); De Novo Triacylglycerol Biosynthesis TG(20:4(8Z,11Z,14Z,17Z)/20:5(5Z,8Z,11Z,14Z,17Z)/22:5(7Z,10Z,13Z,16Z,19Z)) (SMP26001); De Novo Triacylglycerol Biosynthesis TG(20:4(8Z,11Z,14Z,17Z)/20:5(5Z,8Z,11Z,14Z,17Z)/22:6(4Z,7Z,10Z,13Z,16Z,19Z)) (SMP26002); De Novo Triacylglycerol Biosynthesis TG(20:4(8Z,11Z,14Z,17Z)/22:0/20:4(8Z,11Z,14Z,17Z)) (SMP25923); De Novo Triacylglycerol Biosynthesis TG(20:4(8Z,11Z,14Z,17Z)/22:0/20:5(5Z,8Z,11Z,14Z,17Z)) (SMP25924); De Novo Triacylglycerol Biosynthesis TG(20:4(8Z,11Z,14Z,17Z)/22:0/22:5(7Z,10Z,13Z,16Z,19Z)) (SMP25925); De Novo Triacylglycerol Biosynthesis TG(20:4(8Z,11Z,14Z,17Z)/22:0/22:6(4Z,7Z,10Z,13Z,16Z,19Z)) (SMP25926); De Novo Triacylglycerol Biosynthesis TG(20:4(8Z,11Z,14Z,17Z)/22:1(13Z)/20:4(8Z,11Z,14Z,17Z)) (SMP25955); De Novo Triacylglycerol Biosynthesis TG(20:4(8Z,11Z,14Z,17Z)/22:1(13Z)/20:5(5Z,8Z,11Z,14Z,17Z)) (SMP25956); De Novo Triacylglycerol Biosynthesis TG(20:4(8Z,11Z,14Z,17Z)/22:1(13Z)/22:5(7Z,10Z,13Z,16Z,19Z)) (SMP25957); De Novo Triacylglycerol Biosynthesis TG(20:4(8Z,11Z,14Z,17Z)/22:1(13Z)/22:6(4Z,7Z,10Z,13Z,16Z,19Z)) (SMP25958); De Novo Triacylglycerol Biosynthesis TG(20:4(8Z,11Z,14Z,17Z)/22:2(13Z,16Z)/20:4(8Z,11Z,14Z,17Z)) (SMP25975); De Novo Triacylglycerol Biosynthesis TG(20:4(8Z,11Z,14Z,17Z)/22:2(13Z,16Z)/20:5(5Z,8Z,11Z,14Z,17Z)) (SMP25976); De Novo Triacylglycerol Biosynthesis TG(20:4(8Z,11Z,14Z,17Z)/22:2(13Z,16Z)/22:5(7Z,10Z,13Z,16Z,19Z)) (SMP25977); De Novo Triacylglycerol Biosynthesis TG(20:4(8Z,11Z,14Z,17Z)/22:2(13Z,16Z)/22:6(4Z,7Z,10Z,13Z,16Z,19Z)) (SMP25978); De Novo Triacylglycerol Biosynthesis TG(20:4(8Z,11Z,14Z,17Z)/22:4(7Z,10Z,13Z,16Z)/20:4(8Z,11Z,14Z,17Z)) (SMP25979); De Novo Triacylglycerol Biosynthesis TG(20:4(8Z,11Z,14Z,17Z)/22:4(7Z,10Z,13Z,16Z)/20:5(5Z,8Z,11Z,14Z,17Z)) (SMP25980); De Novo Triacylglycerol Biosynthesis TG(20:4(8Z,11Z,14Z,17Z)/22:4(7Z,10Z,13Z,16Z)/22:5(7Z,10Z,13Z,16Z,19Z)) (SMP25981); De Novo Triacylglycerol Biosynthesis TG(20:4(8Z,11Z,14Z,17Z)/22:4(7Z,10Z,13Z,16Z)/22:6(4Z,7Z,10Z,13Z,16Z,19Z)) (SMP25982); De Novo Triacylglycerol Biosynthesis TG(20:4(8Z,11Z,14Z,17Z)/22:5(4Z,7Z,10Z,13Z,16Z)/20:4(8Z,11Z,14Z,17Z)) (SMP25983); De Novo Triacylglycerol Biosynthesis TG(20:4(8Z,11Z,14Z,17Z)/22:5(4Z,7Z,10Z,13Z,16Z)/20:5(5Z,8Z,11Z,14Z,17Z)) (SMP25984); De Novo Triacylglycerol Biosynthesis TG(20:4(8Z,11Z,14Z,17Z)/22:5(4Z,7Z,10Z,13Z,16Z)/22:5(7Z,10Z,13Z,16Z,19Z)) (SMP25985); De Novo Triacylglycerol Biosynthesis TG(20:4(8Z,11Z,14Z,17Z)/22:5(4Z,7Z,10Z,13Z,16Z)/22:6(4Z,7Z,10Z,13Z,16Z,19Z)) (SMP25986); De Novo Triacylglycerol Biosynthesis TG(20:4(8Z,11Z,14Z,17Z)/22:5(7Z,10Z,13Z,16Z,19Z)/20:4(8Z,11Z,14Z,17Z)) (SMP26003); De Novo Triacylglycerol Biosynthesis TG(20:4(8Z,11Z,14Z,17Z)/22:5(7Z,10Z,13Z,16Z,19Z)/20:5(5Z,8Z,11Z,14Z,17Z)) (SMP26004); De Novo Triacylglycerol Biosynthesis TG(20:4(8Z,11Z,14Z,17Z)/22:5(7Z,10Z,13Z,16Z,19Z)/22:5(7Z,10Z,13Z,16Z,19Z)) (SMP26005); De Novo Triacylglycerol Biosynthesis TG(20:4(8Z,11Z,14Z,17Z)/22:5(7Z,10Z,13Z,16Z,19Z)/22:6(4Z,7Z,10Z,13Z,16Z,19Z)) (SMP26006); De Novo Triacylglycerol Biosynthesis TG(20:4(8Z,11Z,14Z,17Z)/22:6(4Z,7Z,10Z,13Z,16Z,19Z)/20:4(8Z,11Z,14Z,17Z)) (SMP26007); De Novo Triacylglycerol Biosynthesis TG(20:4(8Z,11Z,14Z,17Z)/22:6(4Z,7Z,10Z,13Z,16Z,19Z)/20:5(5Z,8Z,11Z,14Z,17Z)) (SMP26008); De Novo Triacylglycerol Biosynthesis TG(20:4(8Z,11Z,14Z,17Z)/22:6(4Z,7Z,10Z,13Z,16Z,19Z)/22:5(7Z,10Z,13Z,16Z,19Z)) (SMP26009); De Novo Triacylglycerol Biosynthesis TG(20:4(8Z,11Z,14Z,17Z)/22:6(4Z,7Z,10Z,13Z,16Z,19Z)/22:6(4Z,7Z,10Z,13Z,16Z,19Z)) (SMP26010); De Novo Triacylglycerol Biosynthesis TG(20:4(8Z,11Z,14Z,17Z)/24:0/20:4(8Z,11Z,14Z,17Z)) (SMP25927); De Novo Triacylglycerol Biosynthesis TG(20:4(8Z,11Z,14Z,17Z)/24:0/20:5(5Z,8Z,11Z,14Z,17Z)) (SMP25928); De Novo Triacylglycerol Biosynthesis TG(20:4(8Z,11Z,14Z,17Z)/24:0/22:5(7Z,10Z,13Z,16Z,19Z)) (SMP25929); De Novo Triacylglycerol Biosynthesis TG(20:4(8Z,11Z,14Z,17Z)/24:0/22:6(4Z,7Z,10Z,13Z,16Z,19Z)) (SMP25930); De Novo Triacylglycerol Biosynthesis TG(20:4(8Z,11Z,14Z,17Z)/24:1(15Z)/20:4(8Z,11Z,14Z,17Z)) (SMP25959); De Novo Triacylglycerol Biosynthesis TG(20:4(8Z,11Z,14Z,17Z)/24:1(15Z)/20:5(5Z,8Z,11Z,14Z,17Z)) (SMP25960); De Novo Triacylglycerol Biosynthesis TG(20:4(8Z,11Z,14Z,17Z)/24:1(15Z)/22:5(7Z,10Z,13Z,16Z,19Z)) (SMP25961); De Novo Triacylglycerol Biosynthesis TG(20:4(8Z,11Z,14Z,17Z)/24:1(15Z)/22:6(4Z,7Z,10Z,13Z,16Z,19Z)) (SMP25962); De Novo Triacylglycerol Biosynthesis TG(20:5(5Z,8Z,11Z,14Z,17Z)/14:0/20:5(5Z,8Z,11Z,14Z,17Z)) (SMP26011); De Novo Triacylglycerol Biosynthesis TG(20:5(5Z,8Z,11Z,14Z,17Z)/14:0/22:5(7Z,10Z,13Z,16Z,19Z)) (SMP26012); De Novo Triacylglycerol Biosynthesis TG(20:5(5Z,8Z,11Z,14Z,17Z)/14:0/22:6(4Z,7Z,10Z,13Z,16Z,19Z)) (SMP26013); De Novo Triacylglycerol Biosynthesis TG(20:5(5Z,8Z,11Z,14Z,17Z)/14:1(9Z)/20:5(5Z,8Z,11Z,14Z,17Z)) (SMP26032); De Novo Triacylglycerol Biosynthesis TG(20:5(5Z,8Z,11Z,14Z,17Z)/14:1(9Z)/22:5(7Z,10Z,13Z,16Z,19Z)) (SMP26033); De Novo Triacylglycerol Biosynthesis TG(20:5(5Z,8Z,11Z,14Z,17Z)/14:1(9Z)/22:6(4Z,7Z,10Z,13Z,16Z,19Z)) (SMP26034); De Novo Triacylglycerol Biosynthesis TG(20:5(5Z,8Z,11Z,14Z,17Z)/15:0/20:5(5Z,8Z,11Z,14Z,17Z)) (SMP26014); De Novo Triacylglycerol Biosynthesis TG(20:5(5Z,8Z,11Z,14Z,17Z)/15:0/22:5(7Z,10Z,13Z,16Z,19Z)) (SMP26015); De Novo Triacylglycerol Biosynthesis TG(20:5(5Z,8Z,11Z,14Z,17Z)/15:0/22:6(4Z,7Z,10Z,13Z,16Z,19Z)) (SMP26016); De Novo Triacylglycerol Biosynthesis TG(20:5(5Z,8Z,11Z,14Z,17Z)/16:0/20:5(5Z,8Z,11Z,14Z,17Z)) (SMP26017); De Novo Triacylglycerol Biosynthesis TG(20:5(5Z,8Z,11Z,14Z,17Z)/16:0/22:5(7Z,10Z,13Z,16Z,19Z)) (SMP26018); De Novo Triacylglycerol Biosynthesis TG(20:5(5Z,8Z,11Z,14Z,17Z)/16:0/22:6(4Z,7Z,10Z,13Z,16Z,19Z)) (SMP26019); De Novo Triacylglycerol Biosynthesis TG(20:5(5Z,8Z,11Z,14Z,17Z)/16:1(9Z)/20:5(5Z,8Z,11Z,14Z,17Z)) (SMP26035); De Novo Triacylglycerol Biosynthesis TG(20:5(5Z,8Z,11Z,14Z,17Z)/16:1(9Z)/22:5(7Z,10Z,13Z,16Z,19Z)) (SMP26036); De Novo Triacylglycerol Biosynthesis TG(20:5(5Z,8Z,11Z,14Z,17Z)/16:1(9Z)/22:6(4Z,7Z,10Z,13Z,16Z,19Z)) (SMP26037); De Novo Triacylglycerol Biosynthesis TG(20:5(5Z,8Z,11Z,14Z,17Z)/18:0/20:5(5Z,8Z,11Z,14Z,17Z)) (SMP26020); De Novo Triacylglycerol Biosynthesis TG(20:5(5Z,8Z,11Z,14Z,17Z)/18:0/22:5(7Z,10Z,13Z,16Z,19Z)) (SMP26021); De Novo Triacylglycerol Biosynthesis TG(20:5(5Z,8Z,11Z,14Z,17Z)/18:0/22:6(4Z,7Z,10Z,13Z,16Z,19Z)) (SMP26022); De Novo Triacylglycerol Biosynthesis TG(20:5(5Z,8Z,11Z,14Z,17Z)/18:1(11Z)/20:5(5Z,8Z,11Z,14Z,17Z)) (SMP26038); De Novo Triacylglycerol Biosynthesis TG(20:5(5Z,8Z,11Z,14Z,17Z)/18:1(11Z)/22:5(7Z,10Z,13Z,16Z,19Z)) (SMP26039); De Novo Triacylglycerol Biosynthesis TG(20:5(5Z,8Z,11Z,14Z,17Z)/18:1(11Z)/22:6(4Z,7Z,10Z,13Z,16Z,19Z)) (SMP26040); De Novo Triacylglycerol Biosynthesis TG(20:5(5Z,8Z,11Z,14Z,17Z)/18:1(9Z)/20:5(5Z,8Z,11Z,14Z,17Z)) (SMP16146)